Propanoate metabolism - Caulobacter sp. FWC26
KEGG pathway cauf00640
Organism: Caulobacter sp. FWC26 (Prokaryotes > Bacteria > Alphaproteobacteria > Caulobacter)
The steps and any description are KEGG's general ones. This genome's genes are matched to them by orthology.
Only part of this genome's gene assignments is listed here.
Class: Metabolism > Carbohydrate metabolism

Propanoyl-CoA metabolism, propanoyl-CoA => succinyl-CoA (module M00741, complete in this genome)
(1) Propanoyl-CoA => (S)-Methylmalonyl-CoA. ATP + Propanoyl-CoA + HCO3- <=> ADP + Orthophosphate + (S)-Methylmalonyl-CoA (R01859, EC 6.4.1.3). Catalysed by propionyl-CoA carboxylase alpha subunit: CSW63_00530, CSW63_15760; propionyl-CoA carboxylase beta subunit: CSW63_00520, CSW63_15415.
(2) (S)-Methylmalonyl-CoA <=> (R)-Methylmalonyl-CoA. (R)-Methylmalonyl-CoA <=> (S)-Methylmalonyl-CoA (R02765, EC 5.1.99.1). Catalysed by methylmalonyl-CoA/ethylmalonyl-CoA epimerase: mce (CSW63_12715).
(3) (R)-Methylmalonyl-CoA <=> Succinyl-CoA (R00833, EC 5.4.99.2). Catalysed by methylmalonyl-CoA mutase: CSW63_16885, CSW63_16890.

Further reactions
Propenoyl-CoA <=> 3-Hydroxypropionyl-CoA. 3-Hydroxypropionyl-CoA <=> Propenoyl-CoA + H2O (R03045, EC 4.2.1.17). Catalysed by 3-hydroxyacyl-CoA dehydrogenase / enoyl-CoA hydratase / 3-hydroxybutyryl-CoA epimerase: CSW63_02205.
3-Oxopropanoate => Acetyl-CoA. 3-Oxopropanoate + CoA + NAD+ <=> Acetyl-CoA + CO2 + NADH + H+ (R00705, EC 1.2.1.18, 1.2.1.27). Catalysed by malonate-semialdehyde dehydrogenase (acetylating) / methylmalonate-semialdehyde dehydrogenase: mmsA (CSW63_16295).
3-Oxopropanoate => Acetyl-CoA. 3-Oxopropanoate + CoA + NADP+ <=> Acetyl-CoA + CO2 + NADPH + H+ (R00706, EC 1.2.1.18). Catalysed by malonate-semialdehyde dehydrogenase (acetylating) / methylmalonate-semialdehyde dehydrogenase: mmsA.
(Z)-But-2-ene-1,2,3-tricarboxylate <=> (2S,3R)-3-Hydroxybutane-1,2,3-tricarboxylate. (2S,3R)-3-Hydroxybutane-1,2,3-tricarboxylate <=> (Z)-But-2-ene-1,2,3-tricarboxylate + H2O (R04425, EC 4.2.1.99). Catalysed by aconitate hydratase A / 2-methylisocitrate dehydratase: acnA (CSW63_22705).
Propanoyl-CoA <=> Propionyladenylate. Propionyladenylate + CoA <=> AMP + Propanoyl-CoA (R00926, EC 6.2.1.1). Catalysed by acetyl-CoA synthetase: acs (CSW63_22255).
Propionyladenylate <=> Propanoate. ATP + Propanoate <=> Diphosphate + Propionyladenylate (R01354, EC 6.2.1.1). Catalysed by acetyl-CoA synthetase: acs.
Thiamin diphosphate + 2-Oxobutanoate => 2-(alpha-Hydroxypropyl)thiamine diphosphate. 2-Oxobutanoate + Thiamin diphosphate <=> 2-(alpha-Hydroxypropyl)thiamine diphosphate + CO2 (R10996, EC 1.2.4.4). Catalysed by 2-oxoisovalerate dehydrogenase E1 component subunit alpha: CSW63_00565; 2-oxoisovalerate dehydrogenase E1 component subunit beta: CSW63_00570.
2-(alpha-Hydroxypropyl)thiamine diphosphate + Enzyme N6-(lipoyl)lysine <=> Enzyme N6-(S-propyldihydrolipoyl)lysine + Thiamin diphosphate (R10997, EC 1.2.4.4). Catalysed by 2-oxoisovalerate dehydrogenase E1 component subunit alpha: CSW63_00565; 2-oxoisovalerate dehydrogenase E1 component subunit beta: CSW63_00570.
Enzyme N6-(S-propyldihydrolipoyl)lysine => Enzyme N6-(dihydrolipoyl)lysine + Propanoyl-CoA. Propanoyl-CoA + Enzyme N6-(dihydrolipoyl)lysine <=> CoA + Enzyme N6-(S-propyldihydrolipoyl)lysine (R10998, EC 2.3.1.168). Catalysed by 2-oxoisovalerate dehydrogenase E2 component (dihydrolipoyl transacylase): CSW63_00575.
Enzyme N6-(dihydrolipoyl)lysine => Enzyme N6-(lipoyl)lysine. Enzyme N6-(dihydrolipoyl)lysine + NAD+ <=> Enzyme N6-(lipoyl)lysine + NADH + H+ (R07618, EC 1.8.1.4). Catalysed by dihydrolipoyl dehydrogenase: lpdA (CSW63_00580), lpdA (CSW63_12030), CSW63_20835.
Acetyl-CoA => Malonyl-CoA. ATP + Acetyl-CoA + HCO3- <=> ADP + Orthophosphate + Malonyl-CoA (R00742, EC 6.4.1.2). Catalysed by acetyl-CoA carboxylase, biotin carboxylase subunit: accC (CSW63_12465); acetyl-CoA carboxylase carboxyl transferase subunit alpha: CSW63_06480; acetyl-CoA carboxylase carboxyl transferase subunit beta: CSW63_02280; acetyl-CoA carboxylase biotin carboxyl carrier protein: accB (CSW63_12460).
(S)-Methylmalonate semialdehyde => Propanoyl-CoA. (S)-Methylmalonate semialdehyde + CoA + NAD+ <=> Propanoyl-CoA + CO2 + NADH + H+ (R00935, EC 1.2.1.27). Catalysed by malonate-semialdehyde dehydrogenase (acetylating) / methylmalonate-semialdehyde dehydrogenase: mmsA.
Succinate <=> Succinyl-CoA. ATP + Succinate + CoA <=> ADP + Orthophosphate + Succinyl-CoA (R00405, EC 6.2.1.5). Catalysed by succinyl-CoA synthetase alpha subunit: sucD (CSW63_20865); succinyl-CoA synthetase beta subunit: CSW63_20870.
Glycerone phosphate => Methylglyoxal. Glycerone phosphate <=> Methylglyoxal + Orthophosphate (R01016, EC 4.2.3.3). Catalysed by methylglyoxal synthase: CSW63_17215.

Modules complete in this genome
Propanoyl-CoA metabolism, propanoyl-CoA => succinyl-CoA (M00741)
